1655.52 (emmamglass/PATHGENN): Glycerophospholipid metabolism
Organism: Actinomyces naeslundii
13 reactions and 23 genes.
The model file names no subsystems; reactions are grouped by the subsystem or pathway that their identifiers have in BiGG, VMH, KEGG or MetaCyc, so a group may be only a fragment of its pathway.
Identifiers like lst:LSS_02669 are KEGG genes, often of other species, which seem to stand in for this genome's matching genes.

1. Phsophatidyl-L-serine carboxy-lyase, EC 4.1.1.65
   ps_BS + H+ <-> Phosphatidylethanolamine + CO2  (cytosol)
   Genes: lst:LSS_02669 or lmay:DPV73_12325 or lbj:LBJ_1632 or lbl:LBL_1850

2. Phosphatidylethanolamine phosphatidohydrolase, EC 3.1.4.4
   H2O + Phosphatidylethanolamine <-> H+ + Aminoethanol + 1,2-diacyl-sn-glycerol 3-phosphate  (cytosol)
   Genes: fsi:Flexsi_0525

3. CTP:phosphatidate cytidyltransferase, EC 2.7.7.41
   CTP + 1,2-diacyl-sn-glycerol 3-phosphate <-> CDP-diacylglycerol + PPi  (cytosol)
   Genes: aos:AXE84_09335 or ane:AN27039_2205 or aos:AXE84_09790

4. CDPdiacylglycerol:sn-glycerol-3-phosphate 3-phosphatidyltransferase, EC 2.7.8.5
   Glycerol-3-phosphate + CDP-diacylglycerol <-> Phosphatidylglycerophosphate + CMP + H+  (cytosol)
   Genes: ane:AN27039_2533 or ane:AN27039_2340 or ane:AN27039_3109

5. CDP-diacylglycerol:choline O-phosphatidyltransferase, EC 2.7.8.24
   Choline + CDP-diacylglycerol <-> Lecithin + CMP + H+  (cytosol)
   Genes: aos:AXE84_03120

6. Phosphatidylcholine phosphatidohydrolase, EC 3.1.4.4
   H2O + Lecithin <-> H+ + Choline + 1,2-diacyl-sn-glycerol 3-phosphate  (cytosol)
   Genes: fsi:Flexsi_0525

7. cardiolipin synthase, EC 2.7.8.-
   2 Phosphatidylglycerol <-> Cardiolipin + Glycerol  (cytosol)
   Genes: aos:AXE84_03480 or xph:XppCFBP6546_13635 or ane:AN27039_0649

8. Glycerophosphodiester phosphodiesterase (Glycerophosphoethanolamine), EC 3.1.4.2, 3.1.4.46
   Glycerophosphoethanolamine + H2O -> Aminoethanol + H+ + Glycerol-3-phosphate  (cytosol)
   Genes: aos:AXE84_08315 or ane:AN27039_2589 or ane:AN27039_1938

9. 1.1.1.8-RXN, EC 1.1.1.94
   Glycerol-3-phosphate + NAD <-> NADH + H+ + Glycerone-phosphate  (cytosol)
   Genes: ane:AN27039_3062

10. Glycerol-3-Phosphate Dehydrogenase (Nad(P)+)-(Nadp), EC 1.1.1.94
   NADP + Glycerol-3-phosphate <-> NADPH + H+ + Glycerone-phosphate  (cytosol)
   Genes: ane:AN27039_3062

11. RXN-6841, EC 1.1.5.3, 1.1.99.5
   FAD + Glycerol-3-phosphate <-> Glycerone-phosphate + FADH2  (cytosol)
   Genes: ane:AN27039_0386

12. CTP:sn-glycerol-3-phosphate cytidylyltransferase, EC 2.7.7.39
   CTP + Glycerol-3-phosphate <-> CDPglycerol + PPi  (cytosol)
   Genes: aos:AXE84_06385 or ane:AN27039_3197 or ane:AN27039_3216

13. Sn-Glycero-3-Phosphocholine Glycerophosphohydrolase, EC 3.1.4.2, 3.1.4.46
   Glycerophosphocholine + H2O -> Choline + H+ + Glycerol-3-phosphate  (cytosol)
   Genes: aos:AXE84_08315 or ane:AN27039_2589 or ane:AN27039_1938